A KEGG organism pathway
Organism: Listeria monocytogenes CFSAN006122 (Prokaryotes > Bacteria > Bacilli > Listeria)
Derived from the reference map by orthology, which does not show that the pathway is active here.

[Interactions and regulation (reference wiring, genes placed by orthology)]
* ptsP activates Y193_10735 [ptsH] by phosphorylation.
* Y193_10735 [ptsH] activates Y193_10655 [crr], Y193_07400 [scrA], Y193_01140 [bglF]/Y193_01715 [bglF]/Y193_10565 [bglF], the complex of treP + Y193_10655 [crr], the complex of celB group (celB, Y193_01075 [celB], Y193_01650 [celB], Y193_01760 [celB], Y193_02045 [celB], Y193_02175 [celB], Y193_11170 [celB], Y193_11395 [celB], Y193_13935 [celB], Y193_14300 [celB]) + Y193_01655 [celA] group (Y193_01655 [celA], Y193_01765 [celA], Y193_02180 [celA], Y193_03850 [celA], Y193_06965 [celA], Y193_10290 [celA], Y193_11175 [celA], Y193_11400 [celA], Y193_13930 [celA], Y193_14295 [celA]) + Y193_01665 [celC] group (Y193_01665 [celC], Y193_01750 [celC], Y193_02170 [celC], Y193_04195 [celC], Y193_06970 [celC], Y193_11165 [celC], Y193_11405 [celC], Y193_14285 [celC]), Y193_01595 [cmtB]/Y193_01585 [mtlA], the complex of manZ/Y193_00695 [manZ]/Y193_01155 [manZ] + Y193_00700 [manY]/Y193_01160 [manY]/Y193_11885 [manY] + manX group (manX, Y193_01170 [manXa], Y193_05595 [manXa], Y193_11875 [manXa]), the complex of Y193_13020 [srlE] + Y193_13025 [srlB] + Y193_13015 [srlA], the complex of Y193_02270 [gatB]/Y193_05040 [gatB]/Y193_13195 [gatB] + Y193_02275 [gatC]/Y193_05045 [gatC]/Y193_13190 [gatC] + Y193_02265 [gatA]/Y193_05035 [gatA]/Y193_13215 [gatA], the complex of Y193_02365 [ulaA] + Y193_02355 [ulaC] + Y193_02360 [ulaB] and the complex of Y193_05580 [gfrD] + Y193_05575 [gfrC] + Y193_05570 [gfrB] by phosphorylation.
* Y193_10655 [crr] is linked to D-Glucose 6-phosphate (relation type not given).
* The complex of manZ/Y193_00695 [manZ]/Y193_01155 [manZ] + Y193_00700 [manY]/Y193_01160 [manY]/Y193_11885 [manY] + manX group is linked to D-Mannose 6-phosphate (relation type not given).
* Y193_10655 [crr] is linked to Maltose 6'-phosphate/D-Glucose 6-phosphate (relation type not given).
* The complex of Y193_05580 [gfrD] + Y193_05575 [gfrC] + Y193_05570 [gfrB] is linked to Fructoselysine 6-phosphate/Glucoselysine-6-phosphate (relation type not given).
* Y193_01140 [bglF]/Y193_01715 [bglF]/Y193_10565 [bglF] is linked to Arbutin 6-phosphate/Salicin 6-phosphate (relation type not given).
* Y193_07400 [scrA] is linked to Sucrose 6-phosphate (relation type not given).
* Y193_10655 [crr] is linked to Arbutin 6-phosphate/Salicin 6-phosphate/6-Phospho-beta-D-glucosyl-(1,4)-D-glucose (relation type not given).
* Y193_10655 [crr] is linked to N-Acetylmuramic acid 6-phosphate (relation type not given).
* The complex of treP + Y193_10655 [crr] is linked to alpha,alpha'-Trehalose 6-phosphate (relation type not given).
* The complex of Y193_02270 [gatB]/Y193_05040 [gatB]/Y193_13195 [gatB] + Y193_02275 [gatC]/Y193_05045 [gatC]/Y193_13190 [gatC] + Y193_02265 [gatA]/Y193_05035 [gatA]/Y193_13215 [gatA] is linked to Galactitol 1-phosphate (relation type not given).
* The complex of Y193_13020 [srlE] + Y193_13025 [srlB] + Y193_13015 [srlA] is linked to Sorbitol 6-phosphate (relation type not given).
* Y193_01595 [cmtB]/Y193_01585 [mtlA] is linked to D-Mannitol 1-phosphate (relation type not given).
* The complex of Y193_02365 [ulaA] + Y193_02355 [ulaC] + Y193_02360 [ulaB] is linked to L-Ascorbate 6-phosphate (relation type not given).
* The complex of celB group + Y193_01655 [celA] group + Y193_01665 [celC] group is linked to N,N'-Diacetylchitobiose 6'-phosphate/6-Phospho-beta-D-glucosyl-(1,4)-D-glucose (relation type not given).
* Y193_10735 [ptsH] activates Y193_01920 [fruA] group (Y193_01920 [fruA], Y193_04130 [fruA], Y193_04815 [fruA], Y193_13620 [fruA], Y193_13740 [fruA], Y193_13990 [fruA], Y193_04810 [fruAb], Y193_13625 [fruAb], Y193_13745 [fruAb], Y193_04805 [fruB], Y193_13630 [fruB], Y193_13750 [fruB], Y193_13995 [fruB]) by phosphorylation.
* D-Glucose is linked to Y193_10655 [crr] (relation type not given).
* D-Mannose is linked to the complex of manZ/Y193_00695 [manZ]/Y193_01155 [manZ] + Y193_00700 [manY]/Y193_01160 [manY]/Y193_11885 [manY] + manX group (relation type not given).
* pfkB/Y193_05050 [fruK] is linked to beta-D-Fructose 1,6-bisphosphate (relation type not given).
* Maltose/D-Glucose is linked to Y193_10655 [crr] (relation type not given).
* Fructoselysine/Glucoselysine is linked to the complex of Y193_05580 [gfrD] + Y193_05575 [gfrC] + Y193_05570 [gfrB] (relation type not given).
* Sucrose is linked to Y193_07400 [scrA] (relation type not given).
* Arbutin/Salicin is linked to Y193_01140 [bglF]/Y193_01715 [bglF]/Y193_10565 [bglF] (relation type not given).
* Arbutin/Salicin/Cellobiose is linked to Y193_10655 [crr] (relation type not given).
* alpha,alpha-Trehalose is linked to the complex of treP + Y193_10655 [crr] (relation type not given).
* N-Acetylmuramate is linked to Y193_10655 [crr] (relation type not given).
* D-Sorbitol is linked to the complex of Y193_13020 [srlE] + Y193_13025 [srlB] + Y193_13015 [srlA] (relation type not given).
* Galactitol is linked to the complex of Y193_02270 [gatB]/Y193_05040 [gatB]/Y193_13195 [gatB] + Y193_02275 [gatC]/Y193_05045 [gatC]/Y193_13190 [gatC] + Y193_02265 [gatA]/Y193_05035 [gatA]/Y193_13215 [gatA] (relation type not given).
* Mannitol is linked to Y193_01595 [cmtB]/Y193_01585 [mtlA] (relation type not given).
* Ascorbate is linked to the complex of Y193_02365 [ulaA] + Y193_02355 [ulaC] + Y193_02360 [ulaB] (relation type not given).
* Cellobiose/Chitobiose is linked to the complex of celB group + Y193_01655 [celA] group + Y193_01665 [celC] group (relation type not given).

[Genes]
* ptsP (Y193_10730): phosphoenolpyruvate--protein phosphotransferase [K08483; EC 2.7.3.9]
* Y193_10735: phosphocarrier protein HPr [K02784]
* Y193_10655: PTS glucose transporter subunit IIA [K02777; EC 2.7.1.-]
* Y193_07400: permease [K02810; EC 2.7.1.211]
* Y193_01140: PTS beta-glucoside transporter subunit EIIBCA [K02757; EC 2.7.1.-]
* Y193_01715: PTS beta-glucoside transporter subunit EIIBCA [K02757; EC 2.7.1.-]
* Y193_10565: PTS beta-glucoside transporter subunit IIABC [K02757; EC 2.7.1.-]
* treP (Y193_09425): PTS system trehalose-specific EIIBC component [K02819; EC 2.7.1.201]
* Y193_01595: PTS sugar transporter subunit IIA [K02798; EC 2.7.1.197]
* Y193_01585: PTS mannitol transporter subunit IIBC [K02800; EC 2.7.1.197]
* Y193_01665: PTS lactose/cellobiose transporter subunit IIA [K02759; EC 2.7.1.196, 2.7.1.205]
* Y193_01750: PTS lactose/cellobiose transporter subunit IIA [K02759; EC 2.7.1.196, 2.7.1.205]
* Y193_02170: PTS lactose/cellobiose transporter subunit IIA [K02759; EC 2.7.1.196, 2.7.1.205]
* Y193_04195: PTS lactose/cellobiose transporter subunit IIA [K02759; EC 2.7.1.196, 2.7.1.205]
* Y193_06970: PTS lactose/cellobiose transporter subunit IIA [K02759; EC 2.7.1.196, 2.7.1.205]
* Y193_11165: PTS lactose/cellobiose transporter subunit IIA [K02759; EC 2.7.1.196, 2.7.1.205]
* Y193_11405: PTS lactose/cellobiose transporter subunit IIA [K02759; EC 2.7.1.196, 2.7.1.205]
* Y193_14285: PTS lactose/cellobiose transporter subunit IIA [K02759; EC 2.7.1.196, 2.7.1.205]
* Y193_01655: PTS sugar transporter subunit IIB [K02760; EC 2.7.1.196, 2.7.1.205]
* Y193_01765: PTS sugar transporter subunit IIB [K02760; EC 2.7.1.196, 2.7.1.205]
* Y193_02180: PTS sugar transporter subunit IIB [K02760; EC 2.7.1.196, 2.7.1.205]
* Y193_03850: PTS sugar transporter subunit IIB [K02760; EC 2.7.1.196, 2.7.1.205]
* Y193_06965: PTS sugar transporter subunit IIB [K02760; EC 2.7.1.196, 2.7.1.205]
* Y193_10290: PTS sugar transporter subunit IIB [K02760; EC 2.7.1.196, 2.7.1.205]
* Y193_11175: PTS sugar transporter subunit IIB [K02760; EC 2.7.1.196, 2.7.1.205]
* Y193_11400: PTS sugar transporter subunit IIB [K02760; EC 2.7.1.196, 2.7.1.205]
* Y193_13930: PTS sugar transporter subunit IIB [K02760; EC 2.7.1.196, 2.7.1.205]
* Y193_14295: PTS sugar transporter subunit IIB [K02760; EC 2.7.1.196, 2.7.1.205]
* Y193_01075: PTS sugar transporter subunit IIC [K02761]
* Y193_01650: PTS sugar transporter subunit IIC [K02761]
* Y193_01760: PTS sugar transporter subunit IIC [K02761]
* Y193_02045: PTS sugar transporter subunit IIC [K02761]
* Y193_02175: PTS lactose transporter subunit IIC [K02761]
* Y193_11170: PTS sugar transporter subunit IIC [K02761]
* celB (Y193_11250): PTS cellobiose transporter subunit IIC [K02761]
* Y193_11395: PTS sugar transporter subunit IIC [K02761]
* Y193_13935: PTS sugar transporter subunit IIC [K02761]
* Y193_14300: PTS sugar transporter subunit IIC [K02761]
* Y193_01170: PTS fructose transporter subunit IIA [K02793; EC 2.7.1.191]
* Y193_05595: PTS mannose transporter subunit IIA [K02793; EC 2.7.1.191]
* Y193_11875: PTS mannose transporter subunit IID [K02793; EC 2.7.1.191]
* manX (Y193_00705): PTS mannose transporter subunit IIAB [K02794; EC 2.7.1.191]
* Y193_00700: mannose/fructose/sorbose family PTS transporter subunit IIC [K02795]
* Y193_01160: PTS sorbose transporter subunit IIC [K02795]
* Y193_11885: mannose/fructose/sorbose family PTS transporter subunit IIC [K02795]
* Y193_00695: PTS mannose family transporter subunit IID [K02796]
* Y193_01155: PTS fructose transporter subunit IID [K02796]
* manZ (Y193_11890): PTS mannose transporter subunit IID [K02796]
* Y193_05570: PTS mannose/fructose/sorbose transporter subunit IIB [K19507; EC 2.7.1.-]
* Y193_05575: PTS sugar transporter [K19508]
* Y193_05580: PTS mannose transporter subunit IID [K19509]
* Y193_13025: PTS sorbitol transporter subunit IIA [K02781; EC 2.7.1.198]
* Y193_13020: PTS sorbitol transporter subunit IIB [K02782; EC 2.7.1.198]
* Y193_13015: PTS sorbitol transporter subunit IIC [K02783]
* Y193_02265: PTS sugar transporter subunit IIA [K02773; EC 2.7.1.200]
* Y193_05035: PTS sugar transporter subunit IIA [K02773; EC 2.7.1.200]
* Y193_13215: PTS sugar transporter subunit IIA [K02773; EC 2.7.1.200]
* Y193_02270: PTS galactitol transporter subunit IIB [K02774; EC 2.7.1.200]
* Y193_05040: PTS galactitol transporter subunit IIB [K02774; EC 2.7.1.200]
* Y193_13195: PTS galactitol transporter subunit IIB [K02774; EC 2.7.1.200]
* Y193_02275: PTS galactitol transporter subunit IIC [K02775]
* Y193_05045: PTS galactitol transporter subunit IIC [K02775]
* Y193_13190: PTS galactitol transporter subunit IIC [K02775]
* Y193_02355: PTS sugar transporter subunit IIA [K02821; EC 2.7.1.194]
* Y193_02360: PTS ascorbate transporter subunit IIB [K02822; EC 2.7.1.194]
* Y193_02365: PTS ascorbate transporter subunit IIC [K03475]
* Y193_01920: PTS fructose transporter subunit IIABC [K02770; EC 2.7.1.202]
* Y193_04130: PTS fructose transporter subunit IIC [K02770; EC 2.7.1.202]
* Y193_04815: PTS fructose transporter subunit IIC [K02770; EC 2.7.1.202]
* Y193_13620: PTS mannose transporter subunit IIAB [K02770; EC 2.7.1.202]
* Y193_13740: PTS fructose transporter subunit IIC [K02770; EC 2.7.1.202]
* Y193_13990: PTS fructose transporter subunit IIBC [K02770; EC 2.7.1.202]
* Y193_04810: PTS fructose transporter subunit IIB [K02769; EC 2.7.1.202]
* Y193_13625: PTS fructose transporter subunit IIB [K02769; EC 2.7.1.202]
* Y193_13745: PTS fructose transporter subunit IIB [K02769; EC 2.7.1.202]
* Y193_04805: PTS mannose transporter subunit IIAB [K02768; EC 2.7.1.202]
* Y193_13630: PTS mannose transporter subunit IIAB [K02768; EC 2.7.1.202]
* Y193_13750: PTS sugar transporter subunit IIA [K02768; EC 2.7.1.202]
* Y193_13995: PTS sugar transporter subunit IIA [K02768; EC 2.7.1.202]
* pfkB (Y193_04125): 1-phosphofructokinase [K00882; EC 2.7.1.56]
* Y193_05050: hexose kinase [K00882; EC 2.7.1.56]

This pathway is Phosphotransferase system (PTS) - Listeria monocytogenes CFSAN006122.
KEGG pathway lmv02060
Class: Environmental Information Processing > Membrane transport

The phosphoenolpyruvate (PEP)-dependent phosphotransferase system (PTS) is a major mechanism used by bacteria for uptake of carbohydrates, particularly hexoses, hexitols, and disaccharides, where the source of energy is from PEP. The PTS consists of two general components, enzyme I (EI) and histidine phosphocarrier protein (HPr), and of membrane-bound sugar specific permeases (enzymes II). Each enzyme II (EII) complex consists of one or two hydrophobic integral membrane domains (domains C and D) and two hydrophilic domains (domains A and B). EII complexes may exist as distinct proteins or as a single multidomain protein. The PTS catalyzes the uptake of carbohydrates and their conversion into their respective phosphoesters during transport. There are four successive phosphoryl transfers in the PTS. Initial autophosphorylation of EI, using PEP as a substrate, is followed by transfer of the phosphoryl group from EI to HPr. EIIA catalyzes the self-phosphoryl transfer from HPr after which the phosphoryl group is transferred to histidine or cysteine residues of EIIB. The sugar is transported through the membrane-bound EIIC and is phosphorylated by the appropriate sugar-specific EIIB.
